One subsystem of L_lactis_NZ9000 (DriesClose/Validation-PaRMMoSaHN), a genome-scale metabolic model of an organism or community that the file does not name: 3 reactions and 4 genes.

1. 1-Deoxy-D-xylulose-5-phosphate pyruvate-lyase (carboxylating), EC 2.2.1.7, 4.1.3.37
   H+ + Pyruvate + Glyceraldehyde3-phosphate → CO2 + 1-deoxy-D-xylulose5-phosphate  (cytosol)
   Genes: KDHFCO_03955
   KEGG R05636; MetaNetX MNXR97831

2. RXN-9787, EC 2.8.1.7
   L-Cysteine + a [ThiI sulfur-carrier protein]-L-cysteine → L-Alanine + a ThiI persulfide  (cytosol)
   Genes: KDHFCO_02625 or KDHFCO_10230 or KDHFCO_10595

3. RXN-9788, EC 2.8.1.7
   2 Reducedferredoxin + a ThiI persulfide + Adenylated-ThiS-Proteins → AMP + 2 Oxidizedferredoxin + a [ThiI sulfur-carrier protein]-L-cysteine + C-terminal Gly-NH-CH(2)-C(O)SH residue  (cytosol)
   Genes: KDHFCO_02625 or KDHFCO_10230 or KDHFCO_10595

Genes: KDHFCO_03955, KDHFCO_02625, KDHFCO_10230, KDHFCO_10595

Subsystem: thiazole component of thiamine diphosphate biosynthesis II